# Cardiolipin Biosynthesis CL(i-12:0/i-12:0/19:0/a-25:0) (SMP0431117)

Organism: Mus musculus
Category: Metabolite Pathway / Metabolic

## Description
Cardiolipin (CL) is an important component of the inner mitochondrial membrane where it constitutes about 20% of the total lipid composition. It is essential for the optimal function of numerous enzymes that are involved in mitochondrial energy metabolism (Wikipedia). Cardiolipin biosynthesis occurs mainly in the mitochondria, but there also exists an alternative synthesis route for CDP-diacylglycerol that takes place in the endoplasmic reticulum. This second route may supplement this pathway. All membrane-localized enzymes are coloured dark green in the image. First, dihydroxyacetone phosphate (or glycerone phosphate) from glycolysis is used by the cytosolic enzyme glycerol-3-phosphate dehydrogenase [NAD(+)] to synthesize sn-glycerol 3-phosphate. Second, the mitochondrial outer membrane enzyme glycerol-3-phosphate acyltransferase esterifies an acyl-group to the sn-1 position of sn-glycerol 3-phosphate to form 1-acyl-sn-glycerol 3-phosphate (lysophosphatidic acid or LPA). Third, the enzyme 1-acyl-sn-glycerol-3-phosphate acyltransferase converts LPA into phosphatidic acid (PA or 1,2-diacyl-sn-glycerol 3-phosphate) by esterifying an acyl-group to the sn-2 position of the glycerol backbone. PA is then transferred to the inner mitochondrial membrane to continue cardiolipin synthesis. Fourth, magnesium-dependent phosphatidate cytidylyltransferase catalyzes the conversion of PA into CDP-diacylglycerol. Fifth, CDP-diacylglycerol--glycerol-3-phosphate 3-phosphatidyltransferase synthesizes phosphatidylglycerophosphate (PGP). Sixth, phosphatidylglycerophosphatase and protein-tyrosine phosphatase dephosphorylates PGP to form phosphatidylglycerol (PG). Last, cardiolipin synthase catalyzes the synthesis of cardiolipin by transferring a phosphatidyl group from a second CDP-diacylglycerol to PG. It requires a divalent metal cation cofactor.

## Proteins
Glycerol-3-phosphate dehydrogenase [NAD(+)], cytoplasmic (Gpd1, P13707); Glycerol-3-phosphate dehydrogenase [NAD(+)], cytoplasmic (Gpd1, Q5DTS5); 1-Acyl-sn-glycerol-3-phosphate acyltransferase epsilon (Agpat5, Q9D1E8); 1-acyl-sn-glycerol-3-phosphate acyltransferase epsilon (Agpat5, Q8CGN6); Phosphatidate cytidylyltransferase 2 (Cds2, Q99L43); Phosphatidate cytidylyltransferase 2 (Cds2, Q6NSU1); CDP-diacylglycerol--glycerol-3-phosphate 3-phosphatidyltransferase, mitochondrial (Pgs1, Q8BHF7); CDP-diacylglycerol--glycerol-3-phosphate 3-phosphatidyltransferase, mitochondrial (Pgs1, Q8R4R7); Phosphatidylglycerophosphatase and protein-tyrosine phosphatase 1 (Ptpmt1, Q66GT5); Phosphatidylglycerophosphatase and protein-tyrosine phosphatase 1 (Ptpmt1, Q9D622); Glycerol-3-phosphate acyltransferase; Cardiolipin synthase

## Genes in the diagram
Gpam, Crls1

## Metabolites
CDP-DG(i-12:0/i-12:0); Coenzyme A; Cytidine monophosphate; Cytidine triphosphate; Dihydroxyacetone phosphate; Glycerol 3-phosphate; Hydrogen Ion; Isododecanoyl-CoA; LysoPA(i-12:0/0:0); NAD; NADH; PA(i-12:0/i-12:0); PG(16:0/16:0); PGP(i-12:0/i-12:0); Phosphate; Pyrophosphate; Water

## Reactions among these elements
1. Dihydroxyacetone phosphate + NADH => Glycerol 3-phosphate + NAD; enzyme: Glycerol-3-phosphate dehydrogenase [NAD(+)], cytoplasmic (Gpd1)
2. Isododecanoyl-CoA + Glycerol 3-phosphate => Coenzyme A + LysoPA(i-12:0/0:0); enzyme: Glycerol-3-phosphate acyltransferase
3. LysoPA(i-12:0/0:0) + Isododecanoyl-CoA => PA(i-12:0/i-12:0) + Coenzyme A; enzyme: 1-Acyl-sn-glycerol-3-phosphate acyltransferase epsilon
4. Cytidine triphosphate + PA(i-12:0/i-12:0) => Pyrophosphate + CDP-DG(i-12:0/i-12:0); enzyme: Phosphatidate cytidylyltransferase 2
5. CDP-DG(i-12:0/i-12:0) + Glycerol 3-phosphate => PGP(i-12:0/i-12:0) + Cytidine monophosphate; enzyme: CDP-diacylglycerol--glycerol-3-phosphate 3-phosphatidyltransferase, mitochondrial

## References
PMID 3027100, PMID 3755721, PMID 3015943, PMID 1721057, PMID 16682971, PMID 16141072